m9-EX_glc_e7.44-controlContext_Model (extrevaro/e-merlin): Purine and Pyrimidine Biosynthesis
Organism: Pseudomonas putida KT2440
23 reactions and 20 genes.
The model file names no subsystems; reactions are grouped by the subsystem or pathway that their identifiers have in BiGG, VMH, KEGG or MetaCyc, so a group may be only a fragment of its pathway.

1. Aspartate carbamoyltransferase, EC 2.1.3.2
   L-Aspartate + Carbamoyl phosphate => N-Carbamoyl-L-aspartate + H+ + Phosphate  (cytosol)
   Genes: PP_4998 and PP_4999

2. Dihydroorotase, EC 3.5.2.3
   (S)-Dihydroorotate + H2O <=> N-Carbamoyl-L-aspartate + H+  (cytosol)
   Genes: PP_1086

3. CTP synthase (glutamine), EC 6.3.4.2
   ATP C10H12N5O13P3 + L-Glutamine + H2O + UTP C9H11N2O15P3 => ADP C10H12N5O10P2 + CTP C9H12N3O14P3 + L-Glutamate + 2 H+ + Phosphate  (cytosol)
   Genes: PP_1610

4. Dihydoorotic acid dehydrogenase (quinone8)
   (S)-Dihydroorotate + Ubiquinone-8 => Orotate C5H3N2O4 + Ubiquinol-8  (cytosol)
   Genes: PP_2095

5. Orotate phosphoribosyltransferase, EC 2.4.2.10
   Orotidine 5'-phosphate + Diphosphate <=> Orotate C5H3N2O4 + 5-Phospho-alpha-D-ribose 1-diphosphate  (cytosol)
   Genes: PP_5291

6. Glutamine phosphoribosyldiphosphate amidotransferase, EC 2.4.2.14
   L-Glutamine + H2O + 5-Phospho-alpha-D-ribose 1-diphosphate => L-Glutamate + Diphosphate + 5-Phospho-beta-D-ribosylamine  (cytosol)
   Genes: PP_2000

7. Phosphoribosylglycinamide formyltransferase, EC 2.1.2.2
   10-Formyltetrahydrofolate + N1-(5-Phospho-D-ribosyl)glycinamide <=> N2-Formyl-N1-(5-phospho-D-ribosyl)glycinamide + H+ + 5,6,7,8-Tetrahydrofolate  (cytosol)
   Genes: PP_1664

8. Phosphoribosylformylglycinamidine synthase, EC 6.3.5.3
   ATP C10H12N5O13P3 + N2-Formyl-N1-(5-phospho-D-ribosyl)glycinamide + L-Glutamine + H2O => ADP C10H12N5O10P2 + 2-(Formamido)-N1-(5-phospho-D-ribosyl)acetamidine + L-Glutamate + H+ + Phosphate  (cytosol)
   Genes: PP_1037

9. Phosphoribosylaminoimidazole synthase, EC 6.3.3.1
   ATP C10H12N5O13P3 + 2-(Formamido)-N1-(5-phospho-D-ribosyl)acetamidine => ADP C10H12N5O10P2 + 5-amino-1-(5-phospho-D-ribosyl)imidazole + 2 H+ + Phosphate  (cytosol)
   Genes: PP_1665

10. Phosphoribosylaminoimidazole carboxylase, EC 6.3.4.18
   5-amino-1-(5-phospho-D-ribosyl)imidazole + ATP C10H12N5O13P3 + Bicarbonate => 5-phosphoribosyl-5-carboxyaminoimidazole + ADP C10H12N5O10P2 + H+ + Phosphate  (cytosol)
   Genes: PP_5335

11. Phosphoribosylaminoimidazole carboxylase (mutase rxn), EC 5.4.99.18
   5-amino-1-(5-phospho-D-ribosyl)imidazole-4-carboxylate <=> 5-phosphoribosyl-5-carboxyaminoimidazole  (cytosol)
   Genes: PP_5336

12. Phosphoribosylaminoimidazolecarboxamide formyltransferase, EC 2.1.2.3
   10-Formyltetrahydrofolate + 5-Amino-1-(5-Phospho-D-ribosyl)imidazole-4-carboxamide <=> 5-Formamido-1-(5-phospho-D-ribosyl)imidazole-4-carboxamide + 5,6,7,8-Tetrahydrofolate  (cytosol)
   Genes: PP_4822

13. IMP cyclohydrolase, EC 2.1.2.3, 3.5.4.10
   IMP C10H11N4O8P + H2O <=> 5-Formamido-1-(5-phospho-D-ribosyl)imidazole-4-carboxamide  (cytosol)
   Genes: PP_4822

14. GAR transformylase-T, EC 2.1.2, 2.1.2.-
   ATP C10H12N5O13P3 + Formate + N1-(5-Phospho-D-ribosyl)glycinamide => ADP C10H12N5O10P2 + N2-Formyl-N1-(5-phospho-D-ribosyl)glycinamide + H+ + Phosphate  (cytosol)
   Genes: PP_1457

15. IMP dehydrogenase, EC 1.1.1.205
   IMP C10H11N4O8P + H2O + NAD+ => H+ + NADH + Xanthosine 5'-phosphate  (cytosol)
   Genes: PP_1031

16. GMP synthase, EC 6.3.5.2
   ATP C10H12N5O13P3 + L-Glutamine + H2O + Xanthosine 5'-phosphate => AMP C10H12N5O7P + L-Glutamate + 2 H+ + GMP C10H12N5O8P + Diphosphate  (cytosol)
   Genes: PP_1032

17. Orotidine-5'-phosphate decarboxylase, EC 4.1.1.23
   H+ + Orotidine 5'-phosphate => CO2 + UMP C9H11N2O9P  (cytosol)
   Genes: PP_1815

18. Phosphoribosylaminoimidazolesuccinocarboxamide synthase, EC 6.3.2.6
   5-amino-1-(5-phospho-D-ribosyl)imidazole-4-carboxylate + ATP C10H12N5O13P3 + L-Aspartate => (S)-2-[5-Amino-1-(5-phospho-D-ribosyl)imidazole-4-carboxamido]succinate + ADP C10H12N5O10P2 + H+ + Phosphate  (cytosol)
   Genes: PP_1240

19. Adenylosuccinate lyase, EC 4.3.2.2
   (S)-2-[5-Amino-1-(5-phospho-D-ribosyl)imidazole-4-carboxamido]succinate <=> 5-Amino-1-(5-Phospho-D-ribosyl)imidazole-4-carboxamide + Fumarate  (cytosol)
   Genes: PP_4016

20. Fumarate dependent DHORD, EC 1.3.98.1
   Fumarate + (S)-Dihydroorotate => Orotate C5H3N2O4 + Succinate  (cytosol)
   Genes: PP_2095

21. Adenylsuccinate lyase, EC 4.3.2.2
   N6-(1,2-Dicarboxyethyl)-AMP <=> AMP C10H12N5O7P + Fumarate  (cytosol)
   Genes: PP_4016

22. Phosphoribosylaminoimidazolesuccinocarboxamide synthase, EC 6.3.2.6
   5-amino-1-(5-phospho-D-ribosyl)imidazole-4-carboxylate + ATP C10H12N5O13P3 + L-Aspartate => (S)-2-[5-Amino-1-(5-phospho-D-ribosyl)imidazole-4-carboxamido]succinate + ADP C10H12N5O10P2 + H+ + Phosphate  (cytosol)
   Genes: PP_1240

23. Adenylosuccinate synthase, EC 6.3.4.4
   L-Aspartate + IMP C10H11N4O8P + GTP C10H12N5O14P3 => N6-(1,2-Dicarboxyethyl)-AMP + GDP C10H12N5O11P2 + 2 H+ + Phosphate  (cytosol)
   Genes: PP_4889

Genes: PP_4998, PP_4999, PP_1610, PP_2095, PP_1086, PP_1664, PP_1457, PP_2000, PP_1032, PP_4822, PP_1031, PP_1815, PP_5291, PP_1665, PP_1240, PP_1037, PP_4016, PP_4889, PP_5335, PP_5336